AGORA2 Enterococcus casseliflavus EC20: Arginine and proline metabolism
Organism: Enterococcus casseliflavus EC20
24 reactions and 40 genes.

reaction | equation | compartment | EC | gene rule | PMID
1-Pyrroline-4-hydroxy-2-carboxylate aminohydrolase (decyclizing) | 1-Pyrroline-4-hydroxy-2-carboxylate + H2O + H+ ⇌ 2,5-Dioxopentanoate + Ammonium | cytosol | 3.5.4.22 | ECBG_RS0110790 | -
5-deoxyadenosine nuclosidase | 5-Deoxyadenosine + H2O → 5-deoxyribose + Adenine | cytosol | - | - | -
acetylornithine transaminase | N(2)-acetyl-L-ornithine + 2-Oxoglutarate ⇌ 2-acetamido-5-oxopentanoate + L-glutamate | cytosol | 2.6.1.11 | WP_015508858.1 or ECBG_RS0113660 | -
glutamate 5-kinase | ATP + L-glutamate → ADP + L-Glutamate 5-phosphate | cytosol | 2.7.2.11 | WP_005226390.1 or ECBG_RS0111915 | -
Glutamate-5-semialdehyde dehydrogenase, reversible | L-Glutamate 5-phosphate + H+ + NADPH ⇌ L-Glutamate 5-semialdehyde + NADP+ + phosphate | cytosol | 1.2.1.41 | ECBG_RS0111910 | -
ornithine transacetylase | N(2)-acetyl-L-ornithine + L-glutamate ⇌ N-acetyl-L-glutamate(2-) + Ornithine | cytosol | 2.3.1.35 | ECBG_RS0113670 | -
acetylglutamate kinase | N-acetyl-L-glutamate(2-) + ATP → N-acetyl-L-gamma-glutamyl phosphate(3-) + ADP | cytosol | 2.7.2.8 | (WP_015508861.1 or ECBG_RS0113675) or (ECBG_RS0113675 or WP_015508861.1) | -
L-Arginine:glycine amidinotransferase | 4-Aminobutanoate + L-arginine ⇌ 4-Guanidinobutanoate + Ornithine | cytosol | - | ECBG_RS0108960 | -
4-Guanidinobutanoate amidinohydrolase | 4-Guanidinobutanoate + H2O ⇌ 4-Aminobutanoate + Urea | cytosol | - | ECBG_RS0108450 or ECBG_RS0100190 | -
Arginine deiminase | L-arginine + H2O → L-citrulline + Ammonium | cytosol | 3.5.3.6 | (ECBG_RS0106730 or ECBG_RS0110600 or WP_010748983.1 or WP_015510093.1) or (WP_010748983.1 or WP_015510093.1 or ECBG_RS0110600 or ECBG_RS0106730) | -
Carbamate kinase | ATP + CO2 + Ammonium ⇌ ADP + Carbamoyl phosphate + 2 H+ | cytosol | 2.7.2.2 | arcC [WP_008379201.1] or WP_015509188.1 or ECBG_RS0116095 or ECBG_RS0116160 or arcC [WP_005230702.1] or ECBG_RS0110590 | -
N-acetylornithine carbamoyltransferase | N(2)-acetyl-L-ornithine + Carbamoyl phosphate → N-Acetyl-L-citrulline + phosphate | cytosol | 2.1.3.9 | ECBG_RS0103930 or P0G38_RS14510 [WP_005231438.1] or WP_015508968.1 or WP_015509758.1 | -
Creatinine iminohydrolase | creatinine + H2O + H+ ⇌ N-Methylhydantoin + Ammonium | cytosol | - | ECBG_RS0110780 | -
L-Erythro-4-Hydroxyglutamate:2-Oxoglutarate Aminotransferase | 2-Oxoglutarate + erythro-4-hydroxy-L-glutamate(1-) → 4-hydroxy-2-oxoglutarate(2-) + L-glutamate | cytosol | 2.6.1.1 | ECBG_RS0105010 or ECBG_RS0104645 or ECBG_RS0106080 or P0G38_RS06015 [WP_005229502.1] or WP_015509854.1 | -
2-dehydro-3-deoxy-phosphogluconate aldolase | 4-hydroxy-2-oxoglutarate(2-) ⇌ glyoxylate + Pyruvate | cytosol | 4.1.2.14 | (ECBG_RS0105160 and ECBG_RS0105160) or ECBG_RS0105160 | -
gamma-glutamyl-gamma aminobutyric acid dehydrogenase | gamma-glutamyl-gamma-butyraldehyde + H2O + NADP+ ⇌ gamma-glutamyl-gamma aminobutyric acid + 2 H+ + NADPH | cytosol | 1.2.1.- | WP_015510328.1 or ECBG_RS0108860 | -
Gamma-glutamyl-gamma aminobutyric acid dehydrogenase, NAD | gamma-glutamyl-gamma-butyraldehyde + H2O + NAD+ ⇌ gamma-glutamyl-gamma aminobutyric acid + 2 H+ + NADH | cytosol | 1.2.1.- | ECBG_RS0108860 or WP_015510328.1 | -
Glutathionylspermidine amidase | Glutathionylspermidine + H2O → Reduced glutathione + Spermidine | cytosol | 3.5.1.78 | WP_015509254.1 | -
Spermidine:putrescine 4-aminobutyltransferase | Putrescine + Spermidine ⇌ trimethylenediaminium + Homospermidine | cytosol | - | ECBG_RS0100710 or WP_015509328.1 | -
Putrescine:putrescine 4-aminobutyltransferase (ammonia-forming) | 2 Putrescine ⇌ Homospermidine + Ammonium | cytosol | - | ECBG_RS0100710 or WP_015509328.1 | -
methylthioadenosine nucleosidase | 5-Methylthioadenosine + H2O → 5-Methylthio-D-ribose + Adenine | cytosol | 3.2.2.16 | ECBG_RS0109925 and ECBG_RS0109925 | -
L-ProlineNADP+ 5-oxidoreductase | NADP+ + L-proline ⇌ 1-Pyrroline-5-carboxylate + 2 H+ + NADPH | cytosol | 1.5.1.2 | ECBG_RS0113890 or WP_015508883.1 | -
L-ProlineNAD+ 5-Oxidoreductase | NAD+ + L-proline → 1-Pyrroline-5-carboxylate + 2 H+ + NADH | cytosol | 1.5.1.2, 1.5.99.8 | WP_015508883.1 or ECBG_RS0113890 | -
Succinylarginine dihydrolase | 2 H2O + 2 H+ + N2-Succinyl-L-arginine → CO2 + 2 Ammonium + N2-Succinyl-L-ornithine | cytosol | 2.6.1.69 | WP_015510093.1 or WP_010748983.1 or ECBG_RS0110600 or ECBG_RS0106730 | -